Degradation of aromatic compounds - Burkholderia vietnamiensis G4
KEGG pathway bvi01220
Organism: Burkholderia vietnamiensis G4 (Prokaryotes > Bacteria > Betaproteobacteria > Burkholderia)
Derived from the reference map by orthology, which does not show that the pathway is active here.
Class: Pathway map

[Catechol meta-cleavage, catechol => acetyl-CoA / 4-methylcatechol => propanoyl-CoA (module M00569, complete in this genome)]
Step 1: Catechol => 2-Hydroxymuconate semialdehyde. Catechol + Oxygen <=> 2-Hydroxymuconate semialdehyde (R00816, EC 1.13.11.2). Catalysed by catechol 2,3-dioxygenase: Bcep1808_7600; catechol 2,3-dioxygenase: Bcep1808_5586.
Step 2: 2-Hydroxymuconate semialdehyde => 2-Hydroxymuconate. 2-Hydroxymuconate semialdehyde + NAD+ + H2O <=> 2-Hydroxymuconate + NADH + H+ (R02762, EC 1.2.1.85). Catalysed by aminomuconate-semialdehyde/2-hydroxymuconate-6-semialdehyde dehydrogenase: Bcep1808_7602.
Step 3: 2-Hydroxymuconate <=> gamma-Oxalocrotonate (R03966, EC 5.3.2.6). Catalysed by 4-oxalocrotonate tautomerase: Bcep1808_4231, Bcep1808_4282, Bcep1808_7607.
Step 4: gamma-Oxalocrotonate => 2-Hydroxy-2,4-pentadienoate. gamma-Oxalocrotonate <=> 2-Hydroxy-2,4-pentadienoate + CO2 (R02602, EC 4.1.1.77). Catalysed by 2-oxo-3-hexenedioate decarboxylase: Bcep1808_7606.
Alternative to steps 2-4: 2-Hydroxymuconate semialdehyde => 2-Hydroxy-2,4-pentadienoate. 2-Hydroxy-2,4-pentadienoate + Formate <=> 2-Hydroxymuconate semialdehyde + H2O (R02604, EC 3.7.1.9). Catalysed by 2-hydroxymuconate-semialdehyde hydrolase: Bcep1808_7611.
Step 5: 2-Hydroxy-2,4-pentadienoate => 4-Hydroxy-2-oxopentanoate. 2-Hydroxy-2,4-pentadienoate + H2O <=> 4-Hydroxy-2-oxopentanoate (R02601, EC 4.2.1.80). Catalysed by 2-keto-4-pentenoate hydratase: Bcep1808_5386; 2-oxopent-4-enoate/cis-2-oxohex-4-enoate hydratase: Bcep1808_7603.
Step 6: 4-Hydroxy-2-oxopentanoate => Pyruvate + Acetaldehyde. Acetaldehyde + Pyruvate <=> 4-Hydroxy-2-oxopentanoate (R00750, EC 4.1.3.39). Catalysed by 4-hydroxy 2-oxovalerate aldolase: Bcep1808_5384; 4-hydroxy-2-oxovalerate/4-hydroxy-2-oxohexanoate aldolase: Bcep1808_7605.
Step 7: Acetaldehyde => Acetyl-CoA. Acetaldehyde + CoA + NAD+ <=> Acetyl-CoA + NADH + H+ (R00228, EC 1.2.1.10). Catalysed by acetaldehyde dehydrogenase: Bcep1808_5385; acetaldehyde/propanal dehydrogenase: Bcep1808_7604.
Step 8: New starting compound: 4-Methylcatechol => 2-Hydroxy-5-methyl-cis,cis-muconic semialdehyde. 4-Methylcatechol + Oxygen <=> 2-Hydroxy-5-methyl-cis,cis-muconic semialdehyde (R05295, EC 1.13.11.2). Catalysed by catechol 2,3-dioxygenase: Bcep1808_7600; catechol 2,3-dioxygenase: Bcep1808_5586.
Step 9: 2-Hydroxy-5-methyl-cis,cis-muconic semialdehyde => 2-Hydroxy-5-methyl-cis,cis-muconate. 2-Hydroxy-5-methyl-cis,cis-muconic semialdehyde + NAD+ + H2O <=> 2-Hydroxy-5-methyl-cis,cis-muconate + NADH + H+ (R05353, EC 1.2.1.85). Catalysed by aminomuconate-semialdehyde/2-hydroxymuconate-6-semialdehyde dehydrogenase: Bcep1808_7602.
Step 10: 2-Hydroxy-5-methyl-cis,cis-muconate <=> 2-Oxo-5-methyl-cis-muconate (R05389, EC 5.3.2.6). Catalysed by 4-oxalocrotonate tautomerase: Bcep1808_4231, Bcep1808_4282, Bcep1808_7607.
Step 11: 2-Oxo-5-methyl-cis-muconate => 2-Hydroxy-cis-hex-2,4-dienoate. 2-Oxo-5-methyl-cis-muconate <=> 2-Hydroxy-cis-hex-2,4-dienoate + CO2 (R05374, EC 4.1.1.77). Catalysed by 2-oxo-3-hexenedioate decarboxylase: Bcep1808_7606.
Alternative to steps 9-11: 2-Hydroxy-5-methyl-cis,cis-muconic semialdehyde => 2-Hydroxy-cis-hex-2,4-dienoate. 2-Hydroxy-5-methyl-cis,cis-muconic semialdehyde + H2O <=> Formate + 2-Hydroxy-cis-hex-2,4-dienoate (R05865, EC 3.7.1.9). Catalysed by 2-hydroxymuconate-semialdehyde hydrolase: Bcep1808_7611.
Step 12: 2-Hydroxy-cis-hex-2,4-dienoate => 4-Hydroxy-2-oxohexanoic acid. 2-Hydroxy-cis-hex-2,4-dienoate + H2O <=> 4-Hydroxy-2-oxohexanoic acid (R05864, EC 4.2.1.132). Catalysed by 2-oxopent-4-enoate/cis-2-oxohex-4-enoate hydratase: Bcep1808_7603.
Step 13: 4-Hydroxy-2-oxohexanoic acid => Pyruvate + Propanal. Propanal + Pyruvate <=> 4-Hydroxy-2-oxohexanoic acid (R05298, EC 4.1.3.43). Catalysed by 4-hydroxy-2-oxovalerate/4-hydroxy-2-oxohexanoate aldolase: Bcep1808_7605.
Step 14: Propanal => Propanoyl-CoA. Propanal + NAD+ + CoA <=> Propanoyl-CoA + NADH + H+ (R09097, EC 1.2.1.87). Catalysed by acetaldehyde/propanal dehydrogenase: Bcep1808_7604.

[Benzoate degradation, benzoate => catechol / methylbenzoate => methylcatechol (module M00551, complete in this genome)]
Step 1: Benzoate => (1R,6S)-1,6-Dihydroxycyclohexa-2,4-diene-1-carboxylate. Benzoate + NADH + H+ + Oxygen <=> (1R,6S)-1,6-Dihydroxycyclohexa-2,4-diene-1-carboxylate + NAD+ (R05621, EC 1.14.12.10). Catalysed by benzoate/toluate 1,2-dioxygenase subunit alpha: Bcep1808_5825; benzoate/toluate 1,2-dioxygenase subunit beta: Bcep1808_5826; benzoate/toluate 1,2-dioxygenase reductase component: Bcep1808_5827.
Step 2: (1R,6S)-1,6-Dihydroxycyclohexa-2,4-diene-1-carboxylate => Catechol. (1R,6S)-1,6-Dihydroxycyclohexa-2,4-diene-1-carboxylate + NAD+ <=> Catechol + NADH + CO2 + H+ (R00813, EC 1.3.1.25). Catalysed by dihydroxycyclohexadiene carboxylate dehydrogenase: Bcep1808_5828.
Step 3: New starting compound: Toluate => cis-1,2-Dihydroxy-4-methylcyclohexa-3,5-diene-1-carboxylate. Toluate + Oxygen + NADH + H+ <=> cis-1,2-Dihydroxy-4-methylcyclohexa-3,5-diene-1-carboxylate + NAD+ (R05290, EC 1.14.12.-). Catalysed by benzoate/toluate 1,2-dioxygenase subunit alpha: Bcep1808_5825; benzoate/toluate 1,2-dioxygenase subunit beta: Bcep1808_5826; benzoate/toluate 1,2-dioxygenase reductase component: Bcep1808_5827.
Step 4: cis-1,2-Dihydroxy-4-methylcyclohexa-3,5-diene-1-carboxylate => 4-Methylcatechol. cis-1,2-Dihydroxy-4-methylcyclohexa-3,5-diene-1-carboxylate + NAD+ <=> 4-Methylcatechol + CO2 + NADH + H+ (R05292, EC 1.3.1.67). Catalysed by dihydroxycyclohexadiene carboxylate dehydrogenase: Bcep1808_5828.
Step 5: New starting compound: o-Toluate => 1,2-Dihydroxy-6-methylcyclohexa-3,5-dienecarboxylate. o-Toluate + Oxygen + NADH + H+ <=> 1,2-Dihydroxy-6-methylcyclohexa-3,5-dienecarboxylate + NAD+ (R05428, EC 1.14.12.-). Catalysed by benzoate/toluate 1,2-dioxygenase subunit alpha: Bcep1808_5825; benzoate/toluate 1,2-dioxygenase subunit beta: Bcep1808_5826; benzoate/toluate 1,2-dioxygenase reductase component: Bcep1808_5827.
Step 6: 1,2-Dihydroxy-6-methylcyclohexa-3,5-dienecarboxylate => 2,3-Dihydroxytoluene. 1,2-Dihydroxy-6-methylcyclohexa-3,5-dienecarboxylate + NAD+ <=> 2,3-Dihydroxytoluene + NADH + CO2 + H+ (R05314, EC 1.3.1.68). Catalysed by dihydroxycyclohexadiene carboxylate dehydrogenase: Bcep1808_5828.
Step 7: New starting compound: m-Methylbenzoate => 1,6-Dihydroxy-5-methylcyclohexa-2,4-dienecarboxylate. m-Methylbenzoate + NADH + Oxygen + H+ <=> 1,6-Dihydroxy-5-methylcyclohexa-2,4-dienecarboxylate + NAD+ (R05665, EC 1.14.12.-). Catalysed by benzoate/toluate 1,2-dioxygenase subunit alpha: Bcep1808_5825; benzoate/toluate 1,2-dioxygenase subunit beta: Bcep1808_5826; benzoate/toluate 1,2-dioxygenase reductase component: Bcep1808_5827.
Step 8: 1,6-Dihydroxy-5-methylcyclohexa-2,4-dienecarboxylate => 2,3-Dihydroxytoluene. 1,6-Dihydroxy-5-methylcyclohexa-2,4-dienecarboxylate + NAD+ <=> 2,3-Dihydroxytoluene + CO2 + NADH + H+ (R05309, EC 1.3.1.-). Catalysed by dihydroxycyclohexadiene carboxylate dehydrogenase: Bcep1808_5828.

[Trans-cinnamate degradation, trans-cinnamate => acetyl-CoA (module M00545, complete in this genome)]
Step 1: trans-Cinnamate => cis-3-(3-Carboxyethenyl)-3,5-cyclohexadiene-1,2-diol. Reaction R06783. No gene is listed for this step.
Step 2: cis-3-(3-Carboxyethenyl)-3,5-cyclohexadiene-1,2-diol => trans-2,3-Dihydroxycinnamate. Reaction R06785. No gene is listed for this step.
Step 3: From the substrate of step 1: trans-Cinnamate => trans-3-Hydroxycinnamate. Reaction R06781. No gene is listed for this step.
Step 4: trans-3-Hydroxycinnamate => trans-2,3-Dihydroxycinnamate. trans-3-Hydroxycinnamate + Oxygen + NADH + H+ <=> trans-2,3-Dihydroxycinnamate + H2O + NAD+ (R06787, EC 1.14.13.127). Catalysed by 3-(3-hydroxy-phenyl)propionate hydroxylase: Bcep1808_0754, Bcep1808_5388, Bcep1808_5589.
Step 5: trans-2,3-Dihydroxycinnamate => 2-Hydroxy-6-ketononatrienedioate. trans-2,3-Dihydroxycinnamate + Oxygen <=> 2-Hydroxy-6-ketononatrienedioate (R06788, EC 1.13.11.16). Catalysed by 2,3-dihydroxyphenylpropionate 1,2-dioxygenase: Bcep1808_5387.
Step 6: 2-Hydroxy-6-ketononatrienedioate => 2-Hydroxy-2,4-pentadienoate. 2-Hydroxy-6-ketononatrienedioate + H2O <=> 2-Hydroxy-2,4-pentadienoate + Fumarate (R06789, EC 3.7.1.14). Catalysed by 2-hydroxy-6-oxonona-2,4-dienedioate hydrolase: Bcep1808_5382.
Step 7: 2-Hydroxy-2,4-pentadienoate => 4-Hydroxy-2-oxopentanoate. Reaction R02601 (Bcep1808_5386, Bcep1808_7603), as in step 5 of module M00569.
Step 8: 4-Hydroxy-2-oxopentanoate => Acetaldehyde. Reaction R00750 (Bcep1808_5384, Bcep1808_7605), as in step 6 of module M00569.
Step 9: Acetaldehyde => Acetyl-CoA. Reaction R00228 (Bcep1808_5385, Bcep1808_7604), as in step 7 of module M00569.

[Homoprotocatechuate degradation, homoprotocatechuate => 2-oxohept-3-enedioate (module M00533, complete in this genome)]
Step 1: 3,4-Dihydroxyphenylacetate => 2-Hydroxy-5-carboxymethylmuconate semialdehyde. 3,4-Dihydroxyphenylacetate + Oxygen <=> 2-Hydroxy-5-carboxymethylmuconate semialdehyde (R03303, EC 1.13.11.15). Catalysed by 3,4-dihydroxyphenylacetate 2,3-dioxygenase: Bcep1808_4804.
Step 2: 2-Hydroxy-5-carboxymethylmuconate semialdehyde => 5-Carboxymethyl-2-hydroxymuconate. 2-Hydroxy-5-carboxymethylmuconate semialdehyde + NAD+ + H2O <=> 5-Carboxymethyl-2-hydroxymuconate + NADH + H+ (R04418, EC 1.2.1.60). Catalysed by 5-carboxymethyl-2-hydroxymuconic-semialdehyde dehydrogenase: Bcep1808_4803.
Step 3: 5-Carboxymethyl-2-hydroxymuconate <=> 5-Carboxy-2-oxohept-3-enedioate (R04379, EC 5.3.3.10). Catalysed by 5-carboxymethyl-2-hydroxymuconate isomerase: Bcep1808_4805.
Step 4: 5-Carboxy-2-oxohept-3-enedioate => 2-Hydroxyhepta-2,4-dienedioate. 5-Carboxy-2-oxohept-3-enedioate <=> 2-Hydroxyhepta-2,4-dienedioate + CO2 (R04380, EC 4.1.1.68). Catalysed by 5-oxopent-3-ene-1,2,5-tricarboxylate decarboxylase / 2-hydroxyhepta-2,4-diene-1,7-dioate isomerase: Bcep1808_4801, Bcep1808_4802.
Step 5: 2-Hydroxyhepta-2,4-dienedioate => 2-Oxohept-3-enedioate. 2-Oxohept-3-enedioate <=> 2-Hydroxyhepta-2,4-dienedioate (R04134, EC 5.3.3.-). Catalysed by 5-oxopent-3-ene-1,2,5-tricarboxylate decarboxylase / 2-hydroxyhepta-2,4-diene-1,7-dioate isomerase: Bcep1808_4801, Bcep1808_4802.

[Catechol ortho-cleavage, catechol => 3-oxoadipate (module M00568, complete in this genome)]
Step 1: Catechol => cis,cis-Muconate. Catechol + Oxygen <=> cis,cis-Muconate (R00817, EC 1.13.11.1). Catalysed by catechol 1,2-dioxygenase: Bcep1808_4158, Bcep1808_5824.
Step 2: cis,cis-Muconate <=> (S)-5-Oxo-2,5-dihydrofuran-2-acetate (R06989, EC 5.5.1.1). Catalysed by muconate cycloisomerase: Bcep1808_4159.
Step 3: (S)-5-Oxo-2,5-dihydrofuran-2-acetate <=> 2-Oxo-2,3-dihydrofuran-5-acetate (R06990, EC 5.3.3.4). Catalysed by muconolactone D-isomerase: Bcep1808_4157.
Step 4: 2-Oxo-2,3-dihydrofuran-5-acetate => 3-Oxoadipate. 2-Oxo-2,3-dihydrofuran-5-acetate + H2O <=> 3-Oxoadipate (R02991, EC 3.1.1.24). Catalysed by 3-oxoadipate enol-lactonase: Bcep1808_3740, Bcep1808_5412.

[Benzene degradation, benzene => catechol (module M00548, complete in this genome)]
Step 1: Benzene => Phenol. Benzene + Oxygen + NADH + H+ <=> Phenol + NAD+ + H2O (R10042, EC 1.14.13.244). Catalysed by phenol/toluene 2-monooxygenase (NADH) P3/A3: Bcep1808_7596; phenol/toluene 2-monooxygenase (NADH) P1/A1: Bcep1808_7594; phenol/toluene 2-monooxygenase (NADH) P2/A2: Bcep1808_7595; phenol/toluene 2-monooxygenase (NADH) P4/A4: Bcep1808_7597; phenol/toluene 2-monooxygenase (NADH) P5/A5: Bcep1808_7598; phenol/toluene 2-monooxygenase (NADH) P0/A0: Bcep1808_7593.
Step 2: Phenol => Catechol. Phenol + Oxygen + NADH + H+ <=> Catechol + NAD+ + H2O (R10043, EC 1.14.13.244). Catalysed by phenol/toluene 2-monooxygenase (NADH) P3/A3: Bcep1808_7596; phenol/toluene 2-monooxygenase (NADH) P1/A1: Bcep1808_7594; phenol/toluene 2-monooxygenase (NADH) P2/A2: Bcep1808_7595; phenol/toluene 2-monooxygenase (NADH) P4/A4: Bcep1808_7597; phenol/toluene 2-monooxygenase (NADH) P5/A5: Bcep1808_7598; phenol/toluene 2-monooxygenase (NADH) P0/A0: Bcep1808_7593.

[Phthalate degradation, phthalate => protocatechuate (module M00623, complete in this genome)]
Step 1: Phthalate => cis-4,5-Dihydroxycyclohexa-1(6),2-diene-1,2-dicarboxylate. Phthalate + Oxygen + NADH + H+ <=> cis-4,5-Dihydroxycyclohexa-1(6),2-diene-1,2-dicarboxylate + NAD+ (R03630, EC 1.14.12.7). Catalysed by phthalate 4,5-dioxygenase: Bcep1808_4273; phthalate 4,5-dioxygenase reductase component: Bcep1808_4266.
Step 2: cis-4,5-Dihydroxycyclohexa-1(6),2-diene-1,2-dicarboxylate => 4,5-Dihydroxyphthalate. cis-4,5-Dihydroxycyclohexa-1(6),2-diene-1,2-dicarboxylate + NAD+ <=> 4,5-Dihydroxyphthalate + NADH + H+ (R05275, EC 1.3.1.64). Catalysed by phthalate 4,5-cis-dihydrodiol dehydrogenase: Bcep1808_4272.
Step 3: 4,5-Dihydroxyphthalate => 3,4-Dihydroxybenzoate. 4,5-Dihydroxyphthalate <=> 3,4-Dihydroxybenzoate + CO2 (R01635, EC 4.1.1.55). Catalysed by 4,5-dihydroxyphthalate decarboxylase: Bcep1808_4268, Bcep1808_4307.

[Further reactions]
Toluene => Benzyl alcohol. Benzyl alcohol + 2 Oxidized ferredoxin + H2O <=> Toluene + Oxygen + 2 Reduced ferredoxin + 2 H+ (R02550, EC 1.14.13.-). Catalysed by toluene monooxygenase system protein A: Bcep1808_7608.
Succinate + 2-Hydroxy-2,4-pentadienoate => 2-Hydroxy-6-oxonona-2,4-diene-1,9-dioate. 2-Hydroxy-2,4-pentadienoate + Succinate <=> 2-Hydroxy-6-oxonona-2,4-diene-1,9-dioate + H2O (R02603, EC 3.7.1.14). Catalysed by 2-hydroxy-6-oxonona-2,4-dienedioate hydrolase: Bcep1808_5382.
4-Methylcatechol => 3-Methyl-cis,cis-hexadienedioate. 4-Methylcatechol + Oxygen <=> 3-Methyl-cis,cis-hexadienedioate (R05299, EC 1.13.11.1). Catalysed by catechol 1,2-dioxygenase: Bcep1808_4158, Bcep1808_5824.
3-Methyl-cis,cis-hexadienedioate <=> 3-Methylmuconolactone (R09229, EC 5.5.1.1). Catalysed by muconate cycloisomerase: Bcep1808_4159.
Toluate => cis-1,2-Dihydroxy-4-methylcyclohexa-3,5-diene-1-carboxylate. Toluate + Oxygen + NADPH + H+ <=> cis-1,2-Dihydroxy-4-methylcyclohexa-3,5-diene-1-carboxylate + NADP+ (R05291, EC 1.14.12.-). Catalysed by benzoate/toluate 1,2-dioxygenase subunit alpha: Bcep1808_5825; benzoate/toluate 1,2-dioxygenase subunit beta: Bcep1808_5826; benzoate/toluate 1,2-dioxygenase reductase component: Bcep1808_5827.
cis-1,2-Dihydroxy-4-methylcyclohexa-3,5-diene-1-carboxylate => 4-Methylcatechol. cis-1,2-Dihydroxy-4-methylcyclohexa-3,5-diene-1-carboxylate + NADP+ <=> 4-Methylcatechol + CO2 + NADPH + H+ (R05293, EC 1.3.1.67). Catalysed by dihydroxycyclohexadiene carboxylate dehydrogenase: Bcep1808_5828.
3,4-Dihydroxybenzoate => 3-Carboxy-cis,cis-muconate. 3,4-Dihydroxybenzoate + Oxygen <=> 3-Carboxy-cis,cis-muconate (R01631, EC 1.13.11.3). Catalysed by protocatechuate 3,4-dioxygenase, alpha subunit: Bcep1808_4739; protocatechuate 3,4-dioxygenase, beta subunit: Bcep1808_4740.
3-Carboxy-cis,cis-muconate => 2-Carboxy-2,5-dihydro-5-oxofuran-2-acetate. 2-Carboxy-2,5-dihydro-5-oxofuran-2-acetate <=> 3-Carboxy-cis,cis-muconate (R03307, EC 5.5.1.2). Catalysed by 3-carboxy-cis,cis-muconate cycloisomerase: Bcep1808_3741.
2-Carboxy-2,5-dihydro-5-oxofuran-2-acetate => 2-Oxo-2,3-dihydrofuran-5-acetate. 2-Carboxy-2,5-dihydro-5-oxofuran-2-acetate <=> 2-Oxo-2,3-dihydrofuran-5-acetate + CO2 (R03470, EC 4.1.1.44). Catalysed by 4-carboxymuconolactone decarboxylase: Bcep1808_1770, Bcep1808_3739, Bcep1808_4092, Bcep1808_4650, Bcep1808_4940.
4-Hydroxybenzoate => 3,4-Dihydroxybenzoate. 4-Hydroxybenzoate + Oxygen + NADPH + H+ <=> 3,4-Dihydroxybenzoate + NADP+ + H2O (R01298, EC 1.14.13.2). Catalysed by p-hydroxybenzoate 3-monooxygenase: Bcep1808_3744.
Benzoate => (1R,6S)-1,6-Dihydroxycyclohexa-2,4-diene-1-carboxylate. Benzoate + NADPH + H+ + Oxygen <=> (1R,6S)-1,6-Dihydroxycyclohexa-2,4-diene-1-carboxylate + NADP+ (R05622, EC 1.14.12.10). Catalysed by benzoate/toluate 1,2-dioxygenase subunit alpha: Bcep1808_5825; benzoate/toluate 1,2-dioxygenase subunit beta: Bcep1808_5826; benzoate/toluate 1,2-dioxygenase reductase component: Bcep1808_5827.
2,3-Dihydroxytoluene => 2-Hydroxy-6-keto-2,4-heptadienoate. 2,3-Dihydroxytoluene + Oxygen <=> 2-Hydroxy-6-keto-2,4-heptadienoate (R04089, EC 1.13.11.2). Catalysed by catechol 2,3-dioxygenase: Bcep1808_7600; catechol 2,3-dioxygenase: Bcep1808_5586.
Toluene => o-Cresol. Toluene + Oxygen + NADH + H+ <=> o-Cresol + NAD+ + H2O (R03560, EC 1.14.13.243). Catalysed by phenol/toluene 2-monooxygenase (NADH) P3/A3: Bcep1808_7596; phenol/toluene 2-monooxygenase (NADH) P1/A1: Bcep1808_7594; phenol/toluene 2-monooxygenase (NADH) P2/A2: Bcep1808_7595; phenol/toluene 2-monooxygenase (NADH) P4/A4: Bcep1808_7597; phenol/toluene 2-monooxygenase (NADH) P5/A5: Bcep1808_7598; phenol/toluene 2-monooxygenase (NADH) P0/A0: Bcep1808_7593.
o-Cresol => 2,3-Dihydroxytoluene. o-Cresol + Oxygen + NADH + H+ <=> 2,3-Dihydroxytoluene + NAD+ + H2O (R03608, EC 1.14.13.243). Catalysed by phenol/toluene 2-monooxygenase (NADH) P3/A3: Bcep1808_7596; phenol/toluene 2-monooxygenase (NADH) P1/A1: Bcep1808_7594; phenol/toluene 2-monooxygenase (NADH) P2/A2: Bcep1808_7595; phenol/toluene 2-monooxygenase (NADH) P4/A4: Bcep1808_7597; phenol/toluene 2-monooxygenase (NADH) P5/A5: Bcep1808_7598; phenol/toluene 2-monooxygenase (NADH) P0/A0: Bcep1808_7593.
Toluene => 3-Cresol. Toluene + Oxygen + NADPH + H+ <=> 3-Cresol + NADP+ + H2O (R03562, EC 1.14.13.-). Catalysed by toluene monooxygenase system protein A: Bcep1808_7608.
Toluene => 4-Cresol. Toluene + NADH + H+ + Oxygen <=> 4-Cresol + NAD+ + H2O (R05666, EC 1.14.13.236). Catalysed by toluene monooxygenase system protein A: Bcep1808_7608.
Phenol => 4-Hydroxybenzoate. 4-Hydroxybenzoate <=> Phenol + CO2 (R01238, EC 4.1.1.61). Catalysed by flavin prenyltransferase: Bcep1808_0488.
3-Vinylcatechol => 2-Hydroxy-6-oxoocta-2,4,7-trienoate. 3-Vinylcatechol + Oxygen <=> 2-Hydroxy-6-oxoocta-2,4,7-trienoate (R05404, EC 1.13.11.2). Catalysed by catechol 2,3-dioxygenase: Bcep1808_7600; catechol 2,3-dioxygenase: Bcep1808_5586.
2-Hydroxy-6-oxoocta-2,4,7-trienoate => Acrylic acid + 2-Hydroxy-2,4-pentadienoate. 2-Hydroxy-6-oxoocta-2,4,7-trienoate + H2O <=> 2-Hydroxy-2,4-pentadienoate + Acrylic acid (R05362, EC 3.7.1.9). Catalysed by 2-hydroxymuconate-semialdehyde hydrolase: Bcep1808_7611.
3-(3-Hydroxyphenyl)propanoic acid => 3-(2,3-Dihydroxyphenyl)propanoate. 3-(3-Hydroxyphenyl)propanoic acid + Oxygen + NADH + H+ <=> 3-(2,3-Dihydroxyphenyl)propanoate + H2O + NAD+ (R06786, EC 1.14.13.127). Catalysed by 3-(3-hydroxy-phenyl)propionate hydroxylase: Bcep1808_0754, Bcep1808_5388, Bcep1808_5589.
3-(2,3-Dihydroxyphenyl)propanoate => 2-Hydroxy-6-oxonona-2,4-diene-1,9-dioate. 3-(2,3-Dihydroxyphenyl)propanoate + Oxygen <=> 2-Hydroxy-6-oxonona-2,4-diene-1,9-dioate (R04376, EC 1.13.11.16). Catalysed by 2,3-dihydroxyphenylpropionate 1,2-dioxygenase: Bcep1808_5387.
1-Hydroxymethylnaphthalene => 1-Naphthaldehyde. 1-Hydroxymethylnaphthalene + NAD+ <=> 1-Naphthaldehyde + NADH + H+ (R06917, EC 1.1.1.1). Catalysed by S-(hydroxymethyl)glutathione dehydrogenase / alcohol dehydrogenase: Bcep1808_6458; alcohol dehydrogenase, propanol-preferring: Bcep1808_4991, Bcep1808_6339.
(2-Naphthyl)methanol => 2-Naphthaldehyde. (2-Naphthyl)methanol + NAD+ <=> 2-Naphthaldehyde + NADH + H+ (R06927, EC 1.1.1.1). Catalysed by S-(hydroxymethyl)glutathione dehydrogenase / alcohol dehydrogenase: Bcep1808_6458; alcohol dehydrogenase, propanol-preferring: Bcep1808_4991, Bcep1808_6339.
2-Fluorobenzoate => 6-Fluorocyclohexadiene-cis,cis-1,2-diol-1-carboxylate. 2-Fluorobenzoate + NADH + H+ + Oxygen <=> 6-Fluorocyclohexadiene-cis,cis-1,2-diol-1-carboxylate + NAD+ (R08101, EC 1.14.12.10). Catalysed by benzoate/toluate 1,2-dioxygenase subunit alpha: Bcep1808_5825; benzoate/toluate 1,2-dioxygenase subunit beta: Bcep1808_5826; benzoate/toluate 1,2-dioxygenase reductase component: Bcep1808_5827.
3-Fluorobenzoate => 5-Fluorocyclohexadiene-cis,cis-1,2-diol-1-carboxylate. 3-Fluorobenzoate + NADH + H+ + Oxygen <=> 5-Fluorocyclohexadiene-cis,cis-1,2-diol-1-carboxylate + NAD+ (R08109, EC 1.14.12.10). Catalysed by benzoate/toluate 1,2-dioxygenase subunit alpha: Bcep1808_5825; benzoate/toluate 1,2-dioxygenase subunit beta: Bcep1808_5826; benzoate/toluate 1,2-dioxygenase reductase component: Bcep1808_5827.
5-Fluorocyclohexadiene-cis,cis-1,2-diol-1-carboxylate => 4-Fluorocatechol. 5-Fluorocyclohexadiene-cis,cis-1,2-diol-1-carboxylate + NAD+ <=> 4-Fluorocatechol + NADH + CO2 + H+ (R08112, EC 1.3.1.25). Catalysed by dihydroxycyclohexadiene carboxylate dehydrogenase: Bcep1808_5828.
4-Fluorobenzoate => 4-Fluorocyclohexadiene-cis,cis-1,2-diol-1-carboxylate. 4-Fluorobenzoate + NADH + H+ + Oxygen <=> 4-Fluorocyclohexadiene-cis,cis-1,2-diol-1-carboxylate + NAD+ (R08110, EC 1.14.12.10). Catalysed by benzoate/toluate 1,2-dioxygenase subunit alpha: Bcep1808_5825; benzoate/toluate 1,2-dioxygenase subunit beta: Bcep1808_5826; benzoate/toluate 1,2-dioxygenase reductase component: Bcep1808_5827.
4-Fluorocyclohexadiene-cis,cis-1,2-diol-1-carboxylate => 4-Fluorocatechol. 4-Fluorocyclohexadiene-cis,cis-1,2-diol-1-carboxylate + NAD+ <=> 4-Fluorocatechol + NADH + CO2 + H+ (R08113, EC 1.3.1.25). Catalysed by dihydroxycyclohexadiene carboxylate dehydrogenase: Bcep1808_5828.

[Modules complete in this genome]
Homoprotocatechuate degradation, homoprotocatechuate => 2-oxohept-3-enedioate (M00533)
Trans-cinnamate degradation, trans-cinnamate => acetyl-CoA (M00545)
Benzene degradation, benzene => catechol (M00548)
Benzoate degradation, benzoate => catechol / methylbenzoate => methylcatechol (M00551)
Catechol ortho-cleavage, catechol => 3-oxoadipate (M00568)
Catechol meta-cleavage, catechol => acetyl-CoA / 4-methylcatechol => propanoyl-CoA (M00569)
Phthalate degradation, phthalate => protocatechuate (M00623)
